Path2Models BMID000000142696: Citrate cycle (TCA cycle)
Organism: Candidatus Carsonella ruddii CS isolate Thao2000
4 reactions and 3 genes.
The model assigns no subsystems; reactions are grouped by the KEGG pathway of their KEGG reaction, so a group may be only a fragment of its pathway. Arrows are two-way because the pipeline did not curate directions.

1. pyruvate:thiamin diphosphate acetaldehydetransferase (decarboxylating) (MNXR59103_i), EC 1.2.4.1, 2.2.1.6, 4.1.1.1
   H(+) + H(+) + pyruvate + Thiamine diphosphate <-> CO(2) + 2-Hydroxyethyl-ThPP  (intracellular)
   Genes: A33Y_0163

2. Succinate:CoA ligase (ADP-forming) (MNXR4958_i), EC 6.2.1.4, 6.2.1.5
   ADP + phosphate + succinyl-CoA(5-) <-> CoA + succinate(2-) + ATP  (intracellular)
   Genes: A33Y_0128 or A33Y_0129

3. Succinate:CoA ligase (GDP-forming) (MNXR55927_i), EC 6.2.1.4
   H(+) + CoA + succinate(2-) + GTP <-> GDP(2-) + phosphate + succinyl-CoA(5-)  (intracellular)
   Genes: A33Y_0128 or A33Y_0129

4. Succinate:CoA ligase (IDP-forming) (MNXR59181_i), EC 6.2.1.4
   H(+) + phosphate + IDP + succinyl-CoA(5-) <-> CoA + succinate(2-) + ITP(3-)  (intracellular)
   Genes: A33Y_0128 or A33Y_0129